One subsystem of Path2Models BMID000000141639, a genome-scale metabolic model of Sphaerochaeta globosa (strain ATCC BAA-1886 / DSM 22777 / Buddy): 2 reactions and 2 genes.
The model assigns no subsystems; reactions are grouped by the KEGG pathway of their KEGG reaction, so a group may be only a fragment of its pathway. Arrows are two-way because the pipeline did not curate directions.

1. L-Phenylalanine:2-oxoglutarate aminotransferase, EC 2.6.1.1, 2.6.1.24, 2.6.1.42, 2.6.1.5, 2.6.1.57, 2.6.1.58, 2.6.1.60, 2.6.1.7, 2.6.1.9
   2-oxoglutarate + L-phenylalanine ⇌ keto-phenylpyruvate + L-glutamate  (intracellular)
   Genes: SpiBuddy_0666 or SpiBuddy_2026

2. L-phenylalanine:pyruvate aminotransferase, EC 2.6.1.58
   pyruvate + L-phenylalanine ⇌ keto-phenylpyruvate + L-alanine zwitterion  (intracellular)
   Genes: SpiBuddy_0666 or SpiBuddy_2026

Genes: SpiBuddy_0666, SpiBuddy_2026

Subsystem: Tropane, piperidine and pyridine alkaloid biosynthesis